999415.3 (emmamglass/ProbioticsAndWomensHealth): Propanoate metabolism
Organism: Eggerthia catenaformis OT 569 = DSM 20559
3 reactions and 5 genes.
The model file names no subsystems; reactions are grouped by the subsystem or pathway that their identifiers have in BiGG, VMH, KEGG or MetaCyc, so a group may be only a fragment of its pathway.
Gene identifiers with a prefix, such as ebm:SG0102_10060, appear to be sequence matches in KEGG and can belong to other species.

1. ATP:propanoate phosphotransferase, EC 2.7.2.1, 2.7.2.15
   Propionate + ATP ⇌ Propionyl phosphate + ADP  (cytosol)
   Genes: ebm:SG0102_10060

2. PTAALT-RXN, EC 2.3.1.-, 2.3.1.222, 2.3.1.8
   Phosphate + Propionyl-CoA ⇌ CoA + Propionyl phosphate  (cytosol)
   Genes: eel:EUBELI_01065

3. 2-Oxobutanoate formate lyase, EC 2.3.1.-, 2.3.1.54
   2-Oxobutyrate + CoA ⇌ Propionyl-CoA + Formate  (cytosol)
   Genes: erm:EYR00_04225 or bprl:CL2_31230 or ebm:SG0102_07630